One subsystem of Lactobacillus paralimentarius DSM 13961 = JCM 10707 (Tjmoutinho/Lactobacillus), a genome-scale metabolic model of Companilactobacillus paralimentarius: 4 reactions and 3 genes.
The model file names no subsystems; reactions are grouped by the subsystem or pathway that their identifiers have in BiGG, VMH, KEGG or MetaCyc, so a group may be only a fragment of its pathway.

1. 2-amino-4-hydroxy-6-hydroxymethyl-7,8-dihydropteridine-diphosphate:4-aminobenzoate 2-amino-4-hydroxydihydropteridine-6-methenyltransferase, EC 2.5.1.15
   ABEE + 2-Amino-4-hydroxy-6-hydroxymethyl-7-8-dihydropteridinediphosphate -> PPi + H+ + Dihydropteroate  (cytosol)
   Genes: 1423765_._4_._peg_._1145

2. 2-amino-4-hydroxy-6-hydroxymethyl-7,8-dihydropteridine:4-aminobenzoate 2-amino-4-hydroxydihydropteridine-6-methenyltransferase, EC 2.5.1.15
   ABEE + 6-hydroxymethyl dihydropterin <-> H2O + Dihydropteroate  (cytosol)
   Genes: 1423765_._4_._peg_._1145

3. 7,8-dihydropteroate:L-glutamate ligase (ADP-forming), EC 6.3.2.12, 6.3.2.17
   ATP + L-Glutamate + Dihydropteroate -> ADP + Phosphate + H+ + Dihydrofolate  (cytosol)
   Genes: (1423765_._4_._peg_._1692 or 1423765_._4_._peg_._2188) and (1423765_._4_._peg_._1692 or 1423765_._4_._peg_._2188)

4. Tetrahydrofolate:L-glutamate gamma-ligase (ADP-forming), EC 6.3.2.17
   ATP + L-Glutamate + Tetrahydrofolate -> ADP + Phosphate + H+ + THF-L-glutamate  (cytosol)
   Genes: (1423765_._4_._peg_._1692 or 1423765_._4_._peg_._2188) and (1423765_._4_._peg_._1692 or 1423765_._4_._peg_._2188)

Subsystem: Folate biosynthesis